A KEGG organism pathway
Organism: Dehalogenimonas etheniformans (Prokaryotes > Bacteria > Chloroflexota > Dehalogenimonas)
Projected from a reference pathway through KEGG orthologs, so not all of it need apply to this organism.
Only part of this genome's gene assignments is listed here.

[Reaction sequence 1]
1) Pyruvate => (S)-2-Acetolactate. (S)-2-Acetolactate + CO2 <=> 2 Pyruvate (R00226, EC 2.2.1.6). Catalysed by acetolactate synthase I/II/III large subunit: ilvB (HX448_05240); acetolactate synthase I/III small subunit: ilvN (HX448_05245).
2) (S)-2-Acetolactate <=> 3-Hydroxy-3-methyl-2-oxobutanoic acid (R05071, EC 1.1.1.86). Catalysed by ketol-acid reductoisomerase: ilvC (HX448_05250).
3) 3-Hydroxy-3-methyl-2-oxobutanoic acid => (R)-2,3-Dihydroxy-3-methylbutanoate. (R)-2,3-Dihydroxy-3-methylbutanoate + NADP+ <=> 3-Hydroxy-3-methyl-2-oxobutanoic acid + NADPH + H+ (R04440, EC 1.1.1.86). Catalysed by ketol-acid reductoisomerase: ilvC.
* Alternative to steps 2-3: (S)-2-Acetolactate => (R)-2,3-Dihydroxy-3-methylbutanoate. (R)-2,3-Dihydroxy-3-methylbutanoate + NADP+ <=> (S)-2-Acetolactate + NADPH + H+ (R04439, EC 1.1.1.86). Catalysed by ketol-acid reductoisomerase: ilvC.
4) (R)-2,3-Dihydroxy-3-methylbutanoate => 3-Methyl-2-oxobutanoic acid. (R)-2,3-Dihydroxy-3-methylbutanoate <=> 3-Methyl-2-oxobutanoic acid + H2O (R04441, EC 4.2.1.9). Catalysed by dihydroxy-acid dehydratase: ilvD (HX448_05235).
5) 3-Methyl-2-oxobutanoic acid <=> L-Valine. L-Valine + 2-Oxoglutarate <=> 3-Methyl-2-oxobutanoic acid + L-Glutamate (R01214, EC 2.6.1.42). Catalysed by branched-chain amino acid aminotransferase: HX448_01750.
6) New starting compound: 2-Oxobutanoate => (S)-2-Aceto-2-hydroxybutanoate. Pyruvate + 2-Oxobutanoate <=> (S)-2-Aceto-2-hydroxybutanoate + CO2 (R08648, EC 2.2.1.6). Catalysed by acetolactate synthase I/II/III large subunit: ilvB; acetolactate synthase I/III small subunit: ilvN.
7) (S)-2-Aceto-2-hydroxybutanoate <=> (R)-3-Hydroxy-3-methyl-2-oxopentanoate (R05069, EC 1.1.1.86). Catalysed by ketol-acid reductoisomerase: ilvC.
8) (R)-3-Hydroxy-3-methyl-2-oxopentanoate => (R)-2,3-Dihydroxy-3-methylpentanoate. (R)-2,3-Dihydroxy-3-methylpentanoate + NADP+ <=> (R)-3-Hydroxy-3-methyl-2-oxopentanoate + NADPH + H+ (R05068, EC 1.1.1.86). Catalysed by ketol-acid reductoisomerase: ilvC.
9) (R)-2,3-Dihydroxy-3-methylpentanoate => (S)-3-Methyl-2-oxopentanoic acid. (R)-2,3-Dihydroxy-3-methylpentanoate <=> (S)-3-Methyl-2-oxopentanoic acid + H2O (R05070, EC 4.2.1.9). Catalysed by dihydroxy-acid dehydratase: ilvD.
10) (S)-3-Methyl-2-oxopentanoic acid <=> L-Isoleucine. L-Isoleucine + 2-Oxoglutarate <=> (S)-3-Methyl-2-oxopentanoic acid + L-Glutamate (R02199, EC 2.6.1.42). Catalysed by branched-chain amino acid aminotransferase: HX448_01750.

[Reaction sequence 2]
1) L-Glutamate => N-Acetyl-L-glutamate. Acetyl-CoA + L-Glutamate <=> CoA + N-Acetyl-L-glutamate (R00259, EC 2.3.1.1). Catalysed by amino-acid N-acetyltransferase: HX448_07710; glutamate N-acetyltransferase / amino-acid N-acetyltransferase: argJ (HX448_04535).
2) N-Acetyl-L-glutamate => N-Acetyl-L-glutamate 5-phosphate. ATP + N-Acetyl-L-glutamate <=> ADP + N-Acetyl-L-glutamate 5-phosphate (R02649, EC 2.7.2.8). Catalysed by acetylglutamate kinase: argB (HX448_04530).
3) N-Acetyl-L-glutamate 5-phosphate => N-Acetyl-L-glutamate 5-semialdehyde. N-Acetyl-L-glutamate 5-semialdehyde + Orthophosphate + NADP+ <=> N-Acetyl-L-glutamate 5-phosphate + NADPH + H+ (R03443, EC 1.2.1.38). Catalysed by N-acetyl-gamma-glutamyl-phosphate reductase: HX448_02545.
4) N-Acetyl-L-glutamate 5-semialdehyde => N-Acetylornithine. N-Acetylornithine + 2-Oxoglutarate <=> N-Acetyl-L-glutamate 5-semialdehyde + L-Glutamate (R02283, EC 2.6.1.11). Catalysed by acetylornithine/N-succinyldiaminopimelate aminotransferase: HX448_04525.
5) N-Acetylornithine => L-Ornithine. N-Acetylornithine + L-Glutamate <=> L-Ornithine + N-Acetyl-L-glutamate (R02282, EC 2.3.1.35). Catalysed by glutamate N-acetyltransferase / amino-acid N-acetyltransferase: argJ.

[Reaction sequence 3]
1) 3-Methyl-2-oxobutanoic acid + Acetyl-CoA => alpha-Isopropylmalate. alpha-Isopropylmalate + CoA <=> Acetyl-CoA + 3-Methyl-2-oxobutanoic acid + H2O (R01213, EC 2.3.3.13). Catalysed by 2-isopropylmalate synthase: HX448_05255, HX448_05280.
2) alpha-Isopropylmalate => (2R,3S)-3-Isopropylmalate. alpha-Isopropylmalate <=> 2-Isopropylmaleate + H2O (R03968, EC 4.2.1.33). Catalysed by 3-isopropylmalate/(R)-2-methylmalate dehydratase large subunit: leuC (HX448_05265), HX448_07775; 3-isopropylmalate/(R)-2-methylmalate dehydratase small subunit: leuD (HX448_05270), HX448_07770. Then: (2R,3S)-3-Isopropylmalate <=> 2-Isopropylmaleate + H2O (R04001, EC 4.2.1.33). Catalysed by 3-isopropylmalate/(R)-2-methylmalate dehydratase large subunit: leuC, HX448_07775; 3-isopropylmalate/(R)-2-methylmalate dehydratase small subunit: leuD, HX448_07770.
3) (2R,3S)-3-Isopropylmalate => 4-Methyl-2-oxopentanoate. (2R,3S)-3-Isopropylmalate + NAD+ <=> (2S)-2-Isopropyl-3-oxosuccinate + NADH + H+ (R04426, EC 1.1.1.85). Catalysed by 3-isopropylmalate dehydrogenase: leuB (HX448_05275). Then: 4-Methyl-2-oxopentanoate + CO2 <=> (2S)-2-Isopropyl-3-oxosuccinate (R01652). Non-enzymatic.

[Reaction sequence 4 (genes listed for only part of it)]
1) Pyruvate => (R)-2-Methylmalate. Reaction R07399.
2) (R)-2-Methylmalate => 2-Methylmaleate. (R)-2-Methylmalate <=> 2-Methylmaleate + H2O (R03896, EC 4.2.1.35). Catalysed by 3-isopropylmalate/(R)-2-methylmalate dehydratase large subunit: leuC, HX448_07775; 3-isopropylmalate/(R)-2-methylmalate dehydratase small subunit: leuD, HX448_07770.
3) 2-Methylmaleate => D-erythro-3-Methylmalate. 2-Methylmaleate + H2O <=> D-erythro-3-Methylmalate (R03898, EC 4.2.1.35). Catalysed by 3-isopropylmalate/(R)-2-methylmalate dehydratase large subunit: leuC, HX448_07775; 3-isopropylmalate/(R)-2-methylmalate dehydratase small subunit: leuD, HX448_07770.
4) D-erythro-3-Methylmalate => 2-Oxobutanoate. 2-Oxobutanoate + CO2 + NADH + H+ <=> D-erythro-3-Methylmalate + NAD+ (R00994, EC 1.1.1.85). Catalysed by 3-isopropylmalate dehydrogenase: leuB.

[Reaction sequence 5 (genes listed for only part of it)]
1) Oxaloacetate + Acetyl-CoA => Citrate. Citrate + CoA <=> Acetyl-CoA + H2O + Oxaloacetate (R00351, EC 2.3.3.3). Catalysed by citrate (Re)-synthase: HX448_01875.
2) Citrate => Isocitrate. Reaction R01325 then R01900 or R01324.
3) Isocitrate => 2-Oxoglutarate. Isocitrate + NAD+ <=> 2-Oxoglutarate + CO2 + NADH + H+ (R00709, EC 1.1.1.41). Catalysed by isocitrate dehydrogenase (NAD+): HX448_07765.

[Further reactions]
* L-Aspartate => 4-Phospho-L-aspartate. ATP + L-Aspartate <=> ADP + 4-Phospho-L-aspartate (R00480, EC 2.7.2.4). Catalysed by aspartate kinase: HX448_01850.
* 4-Phospho-L-aspartate => L-Aspartate 4-semialdehyde. L-Aspartate 4-semialdehyde + Orthophosphate + NADP+ <=> 4-Phospho-L-aspartate + NADPH + H+ (R02291, EC 1.2.1.11). Catalysed by aspartate-semialdehyde dehydrogenase: HX448_07275.
* 2-Oxoglutarate => Succinyl-CoA. 2 Reduced ferredoxin + Succinyl-CoA + CO2 + 2 H+ <=> 2 Oxidized ferredoxin + 2-Oxoglutarate + CoA (R01197, EC 1.2.7.11, 1.2.7.3). Catalysed by 2-oxoglutarate/2-oxoacid ferredoxin oxidoreductase subunit alpha: HX448_04595; 2-oxoglutarate/2-oxoacid ferredoxin oxidoreductase subunit beta: HX448_04600.
* Pyruvate => Acetyl-CoA. 2 Reduced ferredoxin + Acetyl-CoA + CO2 + 2 H+ <=> 2 Oxidized ferredoxin + Pyruvate + CoA (R01196, EC 1.2.7.1, 1.2.7.11). Catalysed by pyruvate ferredoxin oxidoreductase alpha subunit: porA (HX448_05645); pyruvate ferredoxin oxidoreductase beta subunit: HX448_05650; pyruvate ferredoxin oxidoreductase delta subunit: HX448_05640; pyruvate ferredoxin oxidoreductase gamma subunit: HX448_05635; 2-oxoglutarate/2-oxoacid ferredoxin oxidoreductase subunit alpha: HX448_04595; 2-oxoglutarate/2-oxoacid ferredoxin oxidoreductase subunit beta: HX448_04600.
* 2-Oxobutanoate => Propanoyl-CoA. 2 Oxidized ferredoxin + 2-Oxobutanoate + CoA <=> 2 Reduced ferredoxin + Propanoyl-CoA + CO2 + 2 H+ (R01199, EC 1.2.7.1). Catalysed by pyruvate ferredoxin oxidoreductase alpha subunit: porA; pyruvate ferredoxin oxidoreductase beta subunit: HX448_05650; pyruvate ferredoxin oxidoreductase delta subunit: HX448_05640; pyruvate ferredoxin oxidoreductase gamma subunit: HX448_05635.
* 2-Oxobutanoate <=> (S)-2-Aminobutanoate. (S)-2-Aminobutanoate + 2-Oxoglutarate <=> 2-Oxobutanoate + L-Glutamate (R10991, EC 2.6.1.42). Catalysed by branched-chain amino acid aminotransferase: HX448_01750.
* alpha-Isopropylmalate => (2R,3S)-3-Isopropylmalate. (2R,3S)-3-Isopropylmalate <=> alpha-Isopropylmalate (R10170, EC 4.2.1.33). Catalysed by 3-isopropylmalate/(R)-2-methylmalate dehydratase large subunit: leuC, HX448_07775; 3-isopropylmalate/(R)-2-methylmalate dehydratase small subunit: leuD, HX448_07770.
* (2R,3S)-3-Isopropylmalate => 4-Methyl-2-oxopentanoate. (2R,3S)-3-Isopropylmalate + NAD+ <=> 4-Methyl-2-oxopentanoate + CO2 + NADH + H+ (R10052, EC 1.1.1.85). Catalysed by 3-isopropylmalate dehydrogenase: leuB.
* 4-Methyl-2-oxopentanoate <=> L-Leucine. L-Leucine + 2-Oxoglutarate <=> 4-Methyl-2-oxopentanoate + L-Glutamate (R01090, EC 2.6.1.42). Catalysed by branched-chain amino acid aminotransferase: HX448_01750.
* 2-(2'-Methylthio)ethylmalic acid <=> 3-(2'-Methylthio)ethylmalic acid (R08620, EC 4.2.1.170). Catalysed by 3-isopropylmalate/(R)-2-methylmalate dehydratase large subunit: leuC, HX448_07775.
* Links 2-Oxo-5-methylthiopentanoic acid and Homomethionine. 2-Oxo-5-methylthiopentanoic acid + L-Amino acid <=> Homomethionine + 2-Oxo acid (R08622, EC 2.6.1.-). Catalysed by branched-chain amino acid aminotransferase: HX448_01750.
* 2-(3'-Methylthio)propylmalic acid <=> 3-(3'-Methylthio)propylmalic acid (R08624, EC 4.2.1.170). Catalysed by 3-isopropylmalate/(R)-2-methylmalate dehydratase large subunit: leuC, HX448_07775.
* Links 2-Oxo-6-methylthiohexanoic acid and Dihomomethionine. 2-Oxo-6-methylthiohexanoic acid + L-Amino acid <=> Dihomomethionine + 2-Oxo acid (R08626, EC 2.6.1.-). Catalysed by branched-chain amino acid aminotransferase: HX448_01750.
* 2-(4'-Methylthio)butylmalic acid <=> 3-(4'-Methylthio)butylmalic acid (R08628, EC 4.2.1.170). Catalysed by 3-isopropylmalate/(R)-2-methylmalate dehydratase large subunit: leuC, HX448_07775.
* 2-(5'-Methylthio)pentylmalic acid <=> 3-(5'-Methylthio)pentylmalic acid (R08634, EC 4.2.1.170). Catalysed by 3-isopropylmalate/(R)-2-methylmalate dehydratase large subunit: leuC, HX448_07775.
* 2-(6'-Methylthio)hexylmalic acid <=> 3-(6'-Methylthio)hexylmalic acid (R08641, EC 4.2.1.170). Catalysed by 3-isopropylmalate/(R)-2-methylmalate dehydratase large subunit: leuC, HX448_07775.
* 2-(7'-Methylthio)heptylmalic acid <=> 3-(7'-Methylthio)heptylmalic acid (R08645, EC 4.2.1.170). Catalysed by 3-isopropylmalate/(R)-2-methylmalate dehydratase large subunit: leuC, HX448_07775.

This pathway is 2-Oxocarboxylic acid metabolism - Dehalogenimonas etheniformans.
KEGG pathway deth01210
Class: Pathway map

2-Oxocarboxylic acids, also called 2-oxo acids and alpha-keto acids, are the most elementary set of metabolites that includes pyruvate (2-oxopropanoate), 2-oxobutanoate, oxaloacetate (2-oxosuccinate) and 2-oxoglutarate. This diagram illustrates the architecture of chain extension and modification reaction modules for 2-oxocarboxylic acids. The chain extension module RM001 is a tricarboxylic pathway where acetyl-CoA derived carbon is used to extend the chain length by one. The chain modification modules RM002 (including RM032) and RM033, together with a reductive amination step (RC00006 or RC00036), generate basic and branched-chain amino acids, respectively. The modification module RM030 is used in the biosynthesis of glucosinolates, a class of plant secondary metabolites, for conversion to oxime followed by addition of thio-glucose moiety. Furthermore, the chain extension from 2-oxoadipate to 2-oxosuberate is followed by coenzyme B biosynthesis in methonogenic archaea.

[Modules complete in this genome]
* Valine/isoleucine biosynthesis, pyruvate => valine / 2-oxobutanoate => isoleucine (M00019)
* Ornithine biosynthesis, glutamate => ornithine (M00028)
* Leucine biosynthesis, 2-oxoisovalerate => 2-oxoisocaproate (M00432)
* Pyruvate oxidation, pyruvate => acetyl-CoA (M00307)

[Related pathways]
* Citrate cycle (TCA cycle); Arginine biosynthesis; Alanine, aspartate and glutamate metabolism; Glycine, serine and threonine metabolism; Cysteine and methionine metabolism; Valine, leucine and isoleucine biosynthesis; Lysine biosynthesis; Lysine degradation; Pyruvate metabolism; Propanoate metabolism; Methane metabolism
